A KEGG organism pathway
Organism: Klebsiella pneumoniae subsp. pneumoniae ATCC 43816 KPPR1 (Prokaryotes > Bacteria > Enterobacteria > Klebsiella)
Genes are placed on KEGG's reference pathway by orthology. The organism may not use every step.

## Reaction sequence 1
(1) Acetyl-[acyl-carrier protein] + Malonyl-[acyl-carrier protein] => Acetoacetyl-[acp]. Acetyl-[acyl-carrier protein] + Malonyl-[acyl-carrier protein] <=> Acetoacetyl-[acp] + CO2 + Acyl-carrier protein (R04355, EC 2.3.1.179, 2.3.1.41). Catalysed by 3-oxoacyl-[acyl-carrier-protein] synthase I: fabB (VK055_4800); 3-oxoacyl-[acyl-carrier-protein] synthase II: fabF2 (VK055_0712), fabF (VK055_1372).
(2) Acetoacetyl-[acp] => (3R)-3-Hydroxybutanoyl-[acyl-carrier protein]. (3R)-3-Hydroxybutanoyl-[acyl-carrier protein] + NADP+ <=> Acetoacetyl-[acp] + NADPH + H+ (R04533, EC 1.1.1.100). Catalysed by 3-oxoacyl-[acyl-carrier protein] reductase: fabG2 (VK055_0788), fabG (VK055_1374), VK055_1916, VK055_2301.
(3) (3R)-3-Hydroxybutanoyl-[acyl-carrier protein] => But-2-enoyl-[acyl-carrier protein]. (3R)-3-Hydroxybutanoyl-[acyl-carrier protein] <=> But-2-enoyl-[acyl-carrier protein] + H2O (R04428, EC 4.2.1.59). Catalysed by 3-hydroxyacyl-[acyl-carrier protein] dehydratase / trans-2-decenoyl-[acyl-carrier protein] isomerase: fabA (VK055_1504); 3-hydroxyacyl-[acyl-carrier-protein] dehydratase: fabZ (VK055_2372).
(4) But-2-enoyl-[acyl-carrier protein] => Butyryl-[acp]. Butyryl-[acp] + NAD+ <=> But-2-enoyl-[acyl-carrier protein] + NADH + H+ (R04429, EC 1.3.1.9). Catalysed by enoyl-[acyl-carrier protein] reductase I: fabI (VK055_1165). Alternatively: Butyryl-[acp] + NADP+ <=> But-2-enoyl-[acyl-carrier protein] + NADPH + H+ (R04430, EC 1.3.1.10). Catalysed by enoyl-[acyl-carrier protein] reductase I: fabI.
(5) Butyryl-[acp] + Malonyl-[acyl-carrier protein] => 3-Oxohexanoyl-[acp]. Butyryl-[acp] + Malonyl-[acyl-carrier protein] <=> 3-Oxohexanoyl-[acp] + CO2 + Acyl-carrier protein (R04952, EC 2.3.1.179, 2.3.1.41). Catalysed by 3-oxoacyl-[acyl-carrier-protein] synthase I: fabB; 3-oxoacyl-[acyl-carrier-protein] synthase II: fabF2, fabF.
(6) 3-Oxohexanoyl-[acp] => (3R)-3-Hydroxyhexanoyl-[acyl-carrier protein]. (3R)-3-Hydroxyhexanoyl-[acyl-carrier protein] + NADP+ <=> 3-Oxohexanoyl-[acp] + NADPH + H+ (R04953, EC 1.1.1.100). Catalysed by 3-oxoacyl-[acyl-carrier protein] reductase: fabG2, fabG, VK055_1916, VK055_2301.
(7) (3R)-3-Hydroxyhexanoyl-[acyl-carrier protein] => trans-Hex-2-enoyl-[acp]. (3R)-3-Hydroxyhexanoyl-[acyl-carrier protein] <=> trans-Hex-2-enoyl-[acp] + H2O (R04954, EC 4.2.1.59). Catalysed by 3-hydroxyacyl-[acyl-carrier protein] dehydratase / trans-2-decenoyl-[acyl-carrier protein] isomerase: fabA; 3-hydroxyacyl-[acyl-carrier-protein] dehydratase: fabZ.
(8) trans-Hex-2-enoyl-[acp] => Hexanoyl-[acp]. Hexanoyl-[acp] + NAD+ <=> trans-Hex-2-enoyl-[acp] + NADH + H+ (R04955, EC 1.3.1.9). Catalysed by enoyl-[acyl-carrier protein] reductase I: fabI. Alternatively: Hexanoyl-[acp] + NADP+ <=> trans-Hex-2-enoyl-[acp] + NADPH + H+ (R04956, EC 1.3.1.10). Catalysed by enoyl-[acyl-carrier protein] reductase I: fabI.
(9) Hexanoyl-[acp] + Malonyl-[acyl-carrier protein] => 3-Oxooctanoyl-[acp]. Hexanoyl-[acp] + Malonyl-[acyl-carrier protein] <=> 3-Oxooctanoyl-[acp] + CO2 + Acyl-carrier protein (R04957, EC 2.3.1.179, 2.3.1.41). Catalysed by 3-oxoacyl-[acyl-carrier-protein] synthase I: fabB; 3-oxoacyl-[acyl-carrier-protein] synthase II: fabF2, fabF.
(10) 3-Oxooctanoyl-[acp] => (3R)-3-Hydroxyoctanoyl-[acyl-carrier protein]. (3R)-3-Hydroxyoctanoyl-[acyl-carrier protein] + NADP+ <=> 3-Oxooctanoyl-[acp] + NADPH + H+ (R04536, EC 1.1.1.100). Catalysed by 3-oxoacyl-[acyl-carrier protein] reductase: fabG2, fabG, VK055_1916, VK055_2301.
(11) (3R)-3-Hydroxyoctanoyl-[acyl-carrier protein] => trans-Oct-2-enoyl-[acp]. (3R)-3-Hydroxyoctanoyl-[acyl-carrier protein] <=> trans-Oct-2-enoyl-[acp] + H2O (R04537, EC 4.2.1.59). Catalysed by 3-hydroxyacyl-[acyl-carrier protein] dehydratase / trans-2-decenoyl-[acyl-carrier protein] isomerase: fabA; 3-hydroxyacyl-[acyl-carrier-protein] dehydratase: fabZ.
(12) trans-Oct-2-enoyl-[acp] => Octanoyl-[acp]. Octanoyl-[acp] + NAD+ <=> trans-Oct-2-enoyl-[acp] + NADH + H+ (R04958, EC 1.3.1.9). Catalysed by enoyl-[acyl-carrier protein] reductase I: fabI. Alternatively: Octanoyl-[acp] + NADP+ <=> trans-Oct-2-enoyl-[acp] + NADPH + H+ (R04959, EC 1.3.1.10). Catalysed by enoyl-[acyl-carrier protein] reductase I: fabI.
(13) Octanoyl-[acp] + Malonyl-[acyl-carrier protein] => 3-Oxodecanoyl-[acp]. Octanoyl-[acp] + Malonyl-[acyl-carrier protein] <=> 3-Oxodecanoyl-[acp] + CO2 + Acyl-carrier protein (R04960, EC 2.3.1.179, 2.3.1.41). Catalysed by 3-oxoacyl-[acyl-carrier-protein] synthase I: fabB; 3-oxoacyl-[acyl-carrier-protein] synthase II: fabF2, fabF.
(14) 3-Oxodecanoyl-[acp] => (3R)-3-Hydroxydecanoyl-[acyl-carrier protein]. (3R)-3-Hydroxydecanoyl-[acyl-carrier protein] + NADP+ <=> 3-Oxodecanoyl-[acp] + NADPH (R04534, EC 1.1.1.100). Catalysed by 3-oxoacyl-[acyl-carrier protein] reductase: fabG2, fabG, VK055_1916, VK055_2301.
(15) (3R)-3-Hydroxydecanoyl-[acyl-carrier protein] => trans-Dec-2-enoyl-[acp]. (3R)-3-Hydroxydecanoyl-[acyl-carrier protein] <=> trans-Dec-2-enoyl-[acp] + H2O (R04535, EC 4.2.1.59). Catalysed by 3-hydroxyacyl-[acyl-carrier protein] dehydratase / trans-2-decenoyl-[acyl-carrier protein] isomerase: fabA; 3-hydroxyacyl-[acyl-carrier-protein] dehydratase: fabZ.
(16) trans-Dec-2-enoyl-[acp] => Decanoyl-[acp]. Decanoyl-[acp] + NAD+ <=> trans-Dec-2-enoyl-[acp] + NADH + H+ (R04961, EC 1.3.1.9). Catalysed by enoyl-[acyl-carrier protein] reductase I: fabI. Alternatively: Decanoyl-[acp] + NADP+ <=> trans-Dec-2-enoyl-[acp] + NADPH + H+ (R04962, EC 1.3.1.10). Catalysed by enoyl-[acyl-carrier protein] reductase I: fabI.
(17) Decanoyl-[acp] + Malonyl-[acyl-carrier protein] => 3-Oxododecanoyl-[acp]. Decanoyl-[acp] + Malonyl-[acyl-carrier protein] <=> 3-Oxododecanoyl-[acp] + CO2 + Acyl-carrier protein (R04963, EC 2.3.1.179, 2.3.1.41). Catalysed by 3-oxoacyl-[acyl-carrier-protein] synthase I: fabB; 3-oxoacyl-[acyl-carrier-protein] synthase II: fabF2, fabF.
(18) 3-Oxododecanoyl-[acp] => (3R)-3-Hydroxydodecanoyl-[acyl-carrier protein]. (3R)-3-Hydroxydodecanoyl-[acyl-carrier protein] + NADP+ <=> 3-Oxododecanoyl-[acp] + NADPH + H+ (R04964, EC 1.1.1.100). Catalysed by 3-oxoacyl-[acyl-carrier protein] reductase: fabG2, fabG, VK055_1916, VK055_2301.
(19) (3R)-3-Hydroxydodecanoyl-[acyl-carrier protein] => trans-Dodec-2-enoyl-[acp]. (3R)-3-Hydroxydodecanoyl-[acyl-carrier protein] <=> trans-Dodec-2-enoyl-[acp] + H2O (R04965, EC 4.2.1.59). Catalysed by 3-hydroxyacyl-[acyl-carrier protein] dehydratase / trans-2-decenoyl-[acyl-carrier protein] isomerase: fabA; 3-hydroxyacyl-[acyl-carrier-protein] dehydratase: fabZ.
(20) trans-Dodec-2-enoyl-[acp] => Dodecanoyl-[acyl-carrier protein]. Dodecanoyl-[acyl-carrier protein] + NAD+ <=> trans-Dodec-2-enoyl-[acp] + NADH + H+ (R04724, EC 1.3.1.9). Catalysed by enoyl-[acyl-carrier protein] reductase I: fabI. Alternatively: Dodecanoyl-[acyl-carrier protein] + NADP+ <=> trans-Dodec-2-enoyl-[acp] + NADPH + H+ (R04725, EC 1.3.1.10). Catalysed by enoyl-[acyl-carrier protein] reductase I: fabI.
(21) Dodecanoyl-[acyl-carrier protein] + Malonyl-[acyl-carrier protein] => 3-Oxotetradecanoyl-[acp]. Dodecanoyl-[acyl-carrier protein] + Malonyl-[acyl-carrier protein] <=> 3-Oxotetradecanoyl-[acp] + CO2 + Acyl-carrier protein (R04726, EC 2.3.1.179, 2.3.1.41). Catalysed by 3-oxoacyl-[acyl-carrier-protein] synthase I: fabB; 3-oxoacyl-[acyl-carrier-protein] synthase II: fabF2, fabF.
(22) 3-Oxotetradecanoyl-[acp] => (3R)-3-Hydroxytetradecanoyl-[acyl-carrier protein]. (3R)-3-Hydroxytetradecanoyl-[acyl-carrier protein] + NADP+ <=> 3-Oxotetradecanoyl-[acp] + NADPH + H+ (R04566, EC 1.1.1.100). Catalysed by 3-oxoacyl-[acyl-carrier protein] reductase: fabG2, fabG, VK055_1916, VK055_2301.
(23) (3R)-3-Hydroxytetradecanoyl-[acyl-carrier protein] => trans-Tetradec-2-enoyl-[acp]. (3R)-3-Hydroxytetradecanoyl-[acyl-carrier protein] <=> trans-Tetradec-2-enoyl-[acp] + H2O (R04568, EC 4.2.1.59). Catalysed by 3-hydroxyacyl-[acyl-carrier protein] dehydratase / trans-2-decenoyl-[acyl-carrier protein] isomerase: fabA; 3-hydroxyacyl-[acyl-carrier-protein] dehydratase: fabZ.
(24) trans-Tetradec-2-enoyl-[acp] => Tetradecanoyl-[acp]. Tetradecanoyl-[acp] + NAD+ <=> trans-Tetradec-2-enoyl-[acp] + NADH + H+ (R04966, EC 1.3.1.9). Catalysed by enoyl-[acyl-carrier protein] reductase I: fabI. Alternatively: Tetradecanoyl-[acp] + NADP+ <=> trans-Tetradec-2-enoyl-[acp] + NADPH + H+ (R04967, EC 1.3.1.10). Catalysed by enoyl-[acyl-carrier protein] reductase I: fabI.
(25) Tetradecanoyl-[acp] + Malonyl-[acyl-carrier protein] => 3-Oxohexadecanoyl-[acp]. Tetradecanoyl-[acp] + Malonyl-[acyl-carrier protein] <=> 3-Oxohexadecanoyl-[acp] + CO2 + Acyl-carrier protein (R04968, EC 2.3.1.179, 2.3.1.41). Catalysed by 3-oxoacyl-[acyl-carrier-protein] synthase I: fabB; 3-oxoacyl-[acyl-carrier-protein] synthase II: fabF2, fabF.
(26) 3-Oxohexadecanoyl-[acp] => (3R)-3-Hydroxypalmitoyl-[acyl-carrier protein]. (3R)-3-Hydroxypalmitoyl-[acyl-carrier protein] + NADP+ <=> 3-Oxohexadecanoyl-[acp] + NADPH + H+ (R04543, EC 1.1.1.100). Catalysed by 3-oxoacyl-[acyl-carrier protein] reductase: fabG2, fabG, VK055_1916, VK055_2301.
(27) (3R)-3-Hydroxypalmitoyl-[acyl-carrier protein] => trans-Hexadec-2-enoyl-[acp]. (3R)-3-Hydroxypalmitoyl-[acyl-carrier protein] <=> trans-Hexadec-2-enoyl-[acp] + H2O (R04544, EC 4.2.1.59). Catalysed by 3-hydroxyacyl-[acyl-carrier protein] dehydratase / trans-2-decenoyl-[acyl-carrier protein] isomerase: fabA; 3-hydroxyacyl-[acyl-carrier-protein] dehydratase: fabZ.
(28) trans-Hexadec-2-enoyl-[acp] => Hexadecanoyl-[acp]. Hexadecanoyl-[acp] + NAD+ <=> trans-Hexadec-2-enoyl-[acp] + NADH + H+ (R04969, EC 1.3.1.9). Catalysed by enoyl-[acyl-carrier protein] reductase I: fabI. Alternatively: Hexadecanoyl-[acp] + NADP+ <=> trans-Hexadec-2-enoyl-[acp] + NADPH + H+ (R04970, EC 1.3.1.10). Catalysed by enoyl-[acyl-carrier protein] reductase I: fabI.

## Reaction sequence 2 (genes listed for only part of it)
(1) Palmitoyl-CoA => trans-Hexadec-2-enoyl-CoA. Palmitoyl-CoA + FAD <=> trans-Hexadec-2-enoyl-CoA + FADH2 (R01279, EC 1.3.99.-). Catalysed by acyl-CoA dehydrogenase: VK055_2331.
(2) trans-Hexadec-2-enoyl-CoA <=> (S)-3-Hydroxyhexadecanoyl-CoA. (S)-3-Hydroxyhexadecanoyl-CoA <=> trans-Hexadec-2-enoyl-CoA + H2O (R04738, EC 4.2.1.17). Catalysed by enoyl-CoA hydratase: VK055_1036; 3-hydroxyacyl-CoA dehydrogenase / enoyl-CoA hydratase / 3-hydroxybutyryl-CoA epimerase: fadJ (VK055_4790); 3-hydroxyacyl-CoA dehydrogenase / enoyl-CoA hydratase / 3-hydroxybutyryl-CoA epimerase / enoyl-CoA isomerase: fadB (VK055_3135).
(3) (S)-3-Hydroxyhexadecanoyl-CoA <=> 3-Oxopalmitoyl-CoA. (S)-3-Hydroxyhexadecanoyl-CoA + NAD+ <=> 3-Oxopalmitoyl-CoA + NADH + H+ (R04737, EC 1.1.1.35). Catalysed by 3-hydroxyacyl-CoA dehydrogenase / enoyl-CoA hydratase / 3-hydroxybutyryl-CoA epimerase: fadJ; 3-hydroxyacyl-CoA dehydrogenase / enoyl-CoA hydratase / 3-hydroxybutyryl-CoA epimerase / enoyl-CoA isomerase: fadB.
(4) 3-Oxopalmitoyl-CoA <=> Tetradecanoyl-CoA + Acetyl-CoA. Tetradecanoyl-CoA + Acetyl-CoA <=> CoA + 3-Oxopalmitoyl-CoA (R03991, EC 2.3.1.16). Catalysed by acetyl-CoA acyltransferase: fadA (VK055_3136), fadI (VK055_4789).
(5) Tetradecanoyl-CoA => trans-Tetradec-2-enoyl-CoA. Tetradecanoyl-CoA + FAD <=> trans-Tetradec-2-enoyl-CoA + FADH2 (R03990, EC 1.3.99.-). Catalysed by acyl-CoA dehydrogenase: VK055_2331.
(6) trans-Tetradec-2-enoyl-CoA <=> (S)-3-Hydroxytetradecanoyl-CoA. (S)-3-Hydroxytetradecanoyl-CoA <=> trans-Tetradec-2-enoyl-CoA + H2O (R04740, EC 4.2.1.17). Catalysed by enoyl-CoA hydratase: VK055_1036; 3-hydroxyacyl-CoA dehydrogenase / enoyl-CoA hydratase / 3-hydroxybutyryl-CoA epimerase: fadJ; 3-hydroxyacyl-CoA dehydrogenase / enoyl-CoA hydratase / 3-hydroxybutyryl-CoA epimerase / enoyl-CoA isomerase: fadB.
(7) (S)-3-Hydroxytetradecanoyl-CoA <=> 3-Oxotetradecanoyl-CoA. (S)-3-Hydroxytetradecanoyl-CoA + NAD+ <=> 3-Oxotetradecanoyl-CoA + NADH (R04739, EC 1.1.1.35). Catalysed by 3-hydroxyacyl-CoA dehydrogenase / enoyl-CoA hydratase / 3-hydroxybutyryl-CoA epimerase: fadJ; 3-hydroxyacyl-CoA dehydrogenase / enoyl-CoA hydratase / 3-hydroxybutyryl-CoA epimerase / enoyl-CoA isomerase: fadB.
(8) 3-Oxotetradecanoyl-CoA <=> Lauroyl-CoA + Acetyl-CoA. Lauroyl-CoA + Acetyl-CoA <=> CoA + 3-Oxotetradecanoyl-CoA (R03858, EC 2.3.1.16). Catalysed by acetyl-CoA acyltransferase: fadA, fadI.
(9) Lauroyl-CoA => 2-trans-Dodecenoyl-CoA. Lauroyl-CoA + FAD <=> 2-trans-Dodecenoyl-CoA + FADH2 (R03857, EC 1.3.99.-). Catalysed by acyl-CoA dehydrogenase: VK055_2331.
(10) 2-trans-Dodecenoyl-CoA <=> (S)-3-Hydroxydodecanoyl-CoA. (S)-3-Hydroxydodecanoyl-CoA <=> 2-trans-Dodecenoyl-CoA + H2O (R04170, EC 4.2.1.17). Catalysed by enoyl-CoA hydratase: VK055_1036; 3-hydroxyacyl-CoA dehydrogenase / enoyl-CoA hydratase / 3-hydroxybutyryl-CoA epimerase: fadJ; 3-hydroxyacyl-CoA dehydrogenase / enoyl-CoA hydratase / 3-hydroxybutyryl-CoA epimerase / enoyl-CoA isomerase: fadB.
(11) (S)-3-Hydroxydodecanoyl-CoA <=> 3-Oxododecanoyl-CoA. (S)-3-Hydroxydodecanoyl-CoA + NAD+ <=> 3-Oxododecanoyl-CoA + NADH + H+ (R04741, EC 1.1.1.35). Catalysed by 3-hydroxyacyl-CoA dehydrogenase / enoyl-CoA hydratase / 3-hydroxybutyryl-CoA epimerase: fadJ; 3-hydroxyacyl-CoA dehydrogenase / enoyl-CoA hydratase / 3-hydroxybutyryl-CoA epimerase / enoyl-CoA isomerase: fadB.
(12) 3-Oxododecanoyl-CoA <=> Decanoyl-CoA + Acetyl-CoA. Decanoyl-CoA + Acetyl-CoA <=> CoA + 3-Oxododecanoyl-CoA (R04742, EC 2.3.1.16). Catalysed by acetyl-CoA acyltransferase: fadA, fadI.
(13) Decanoyl-CoA => trans-Dec-2-enoyl-CoA. Decanoyl-CoA + FAD <=> trans-Dec-2-enoyl-CoA + FADH2 (R04754, EC 1.3.99.-). Catalysed by acyl-CoA dehydrogenase: VK055_2331.
(14) trans-Dec-2-enoyl-CoA <=> (S)-Hydroxydecanoyl-CoA. (S)-Hydroxydecanoyl-CoA <=> trans-Dec-2-enoyl-CoA + H2O (R04744, EC 4.2.1.17). Catalysed by enoyl-CoA hydratase: VK055_1036; 3-hydroxyacyl-CoA dehydrogenase / enoyl-CoA hydratase / 3-hydroxybutyryl-CoA epimerase: fadJ; 3-hydroxyacyl-CoA dehydrogenase / enoyl-CoA hydratase / 3-hydroxybutyryl-CoA epimerase / enoyl-CoA isomerase: fadB.
(15) (S)-Hydroxydecanoyl-CoA <=> 3-Oxodecanoyl-CoA. Reaction R04743. No gene is listed for this step.
(16) 3-Oxodecanoyl-CoA <=> Octanoyl-CoA + Acetyl-CoA. Octanoyl-CoA + Acetyl-CoA <=> CoA + 3-Oxodecanoyl-CoA (R03778, EC 2.3.1.16). Catalysed by acetyl-CoA acyltransferase: fadA, fadI.
(17) Octanoyl-CoA => trans-Oct-2-enoyl-CoA. Octanoyl-CoA + FAD <=> trans-Oct-2-enoyl-CoA + FADH2 (R03777, EC 1.3.99.-). Catalysed by acyl-CoA dehydrogenase: VK055_2331.
(18) trans-Oct-2-enoyl-CoA <=> (S)-3-Hydroxyoctanoyl-CoA. (S)-3-Hydroxyoctanoyl-CoA <=> trans-Oct-2-enoyl-CoA + H2O (R04746, EC 4.2.1.17). Catalysed by enoyl-CoA hydratase: VK055_1036; 3-hydroxyacyl-CoA dehydrogenase / enoyl-CoA hydratase / 3-hydroxybutyryl-CoA epimerase: fadJ; 3-hydroxyacyl-CoA dehydrogenase / enoyl-CoA hydratase / 3-hydroxybutyryl-CoA epimerase / enoyl-CoA isomerase: fadB.
(19) (S)-3-Hydroxyoctanoyl-CoA <=> 3-Oxooctanoyl-CoA. (S)-3-Hydroxyoctanoyl-CoA + NAD+ <=> 3-Oxooctanoyl-CoA + NADH + H+ (R04745, EC 1.1.1.35). Catalysed by 3-hydroxyacyl-CoA dehydrogenase / enoyl-CoA hydratase / 3-hydroxybutyryl-CoA epimerase: fadJ; 3-hydroxyacyl-CoA dehydrogenase / enoyl-CoA hydratase / 3-hydroxybutyryl-CoA epimerase / enoyl-CoA isomerase: fadB.
(20) 3-Oxooctanoyl-CoA <=> Hexanoyl-CoA + Acetyl-CoA. Hexanoyl-CoA + Acetyl-CoA <=> CoA + 3-Oxooctanoyl-CoA (R04747, EC 2.3.1.16). Catalysed by acetyl-CoA acyltransferase: fadA, fadI.
(21) Hexanoyl-CoA => trans-Hex-2-enoyl-CoA. Hexanoyl-CoA + FAD <=> trans-Hex-2-enoyl-CoA + FADH2 (R04751, EC 1.3.99.-). Catalysed by acyl-CoA dehydrogenase: VK055_2331.
(22) trans-Hex-2-enoyl-CoA <=> (S)-Hydroxyhexanoyl-CoA. (S)-Hydroxyhexanoyl-CoA <=> trans-Hex-2-enoyl-CoA + H2O (R04749, EC 4.2.1.17). Catalysed by enoyl-CoA hydratase: VK055_1036; 3-hydroxyacyl-CoA dehydrogenase / enoyl-CoA hydratase / 3-hydroxybutyryl-CoA epimerase: fadJ; 3-hydroxyacyl-CoA dehydrogenase / enoyl-CoA hydratase / 3-hydroxybutyryl-CoA epimerase / enoyl-CoA isomerase: fadB.
(23) (S)-Hydroxyhexanoyl-CoA <=> 3-Oxohexanoyl-CoA. (S)-Hydroxyhexanoyl-CoA + NAD+ <=> 3-Oxohexanoyl-CoA + NADH + H+ (R04748, EC 1.1.1.35). Catalysed by 3-hydroxyacyl-CoA dehydrogenase / enoyl-CoA hydratase / 3-hydroxybutyryl-CoA epimerase: fadJ; 3-hydroxyacyl-CoA dehydrogenase / enoyl-CoA hydratase / 3-hydroxybutyryl-CoA epimerase / enoyl-CoA isomerase: fadB.
(24) 3-Oxohexanoyl-CoA <=> Butanoyl-CoA + Acetyl-CoA. Acetyl-CoA + Butanoyl-CoA <=> CoA + 3-Oxohexanoyl-CoA (R01177, EC 2.3.1.16, 2.3.1.9). Catalysed by acetyl-CoA C-acetyltransferase: VK055_0413, VK055_0789, VK055_4254, thlA (VK055_4877); acetyl-CoA acyltransferase: fadA, fadI.
(25) Butanoyl-CoA <=> Crotonoyl-CoA. Butanoyl-CoA + FAD <=> FADH2 + Crotonoyl-CoA (R01175, EC 1.3.99.-). Catalysed by acyl-CoA dehydrogenase: VK055_2331.
(26) Crotonoyl-CoA <=> (S)-3-Hydroxybutanoyl-CoA. (S)-3-Hydroxybutanoyl-CoA <=> Crotonoyl-CoA + H2O (R03026, EC 4.2.1.17). Catalysed by enoyl-CoA hydratase: VK055_1036; 3-hydroxyacyl-CoA dehydrogenase / enoyl-CoA hydratase / 3-hydroxybutyryl-CoA epimerase: fadJ; 3-hydroxyacyl-CoA dehydrogenase / enoyl-CoA hydratase / 3-hydroxybutyryl-CoA epimerase / enoyl-CoA isomerase: fadB.
(27) (S)-3-Hydroxybutanoyl-CoA <=> Acetoacetyl-CoA. (S)-3-Hydroxybutanoyl-CoA + NAD+ <=> Acetoacetyl-CoA + NADH + H+ (R01975, EC 1.1.1.35). Catalysed by 3-hydroxyacyl-CoA dehydrogenase / enoyl-CoA hydratase / 3-hydroxybutyryl-CoA epimerase: fadJ; 3-hydroxyacyl-CoA dehydrogenase / enoyl-CoA hydratase / 3-hydroxybutyryl-CoA epimerase / enoyl-CoA isomerase: fadB.
(28) Acetoacetyl-CoA <=> Acetyl-CoA. 2 Acetyl-CoA <=> CoA + Acetoacetyl-CoA (R00238, EC 2.3.1.16, 2.3.1.9). Catalysed by acetyl-CoA C-acetyltransferase: VK055_0413, VK055_0789, VK055_4254, thlA; acetyl-CoA acyltransferase: fadA, fadI.

## Reaction sequence 3 (genes listed for only part of it)
(1) Acetyl-CoA => Malonyl-CoA. ATP + Acetyl-CoA + HCO3- <=> ADP + Orthophosphate + Malonyl-CoA (R00742, EC 6.4.1.2). Catalysed by acetyl-CoA carboxylase, biotin carboxylase subunit: accC (VK055_3811); acetyl-CoA carboxylase carboxyl transferase subunit alpha: accA (VK055_2367); acetyl-CoA carboxylase carboxyl transferase subunit beta: accD (VK055_4807); acetyl-CoA carboxylase biotin carboxyl carrier protein: accB (VK055_3812).
(2) Malonyl-CoA => Malonyl-[acyl-carrier protein]. Malonyl-CoA + Acyl-carrier protein <=> CoA + Malonyl-[acyl-carrier protein] (R01626, EC 2.3.1.39). Catalysed by [acyl-carrier-protein] S-malonyltransferase: fabD (VK055_1375).
(3) From the substrate of step 1: Acetyl-CoA => Acetyl-[acyl-carrier protein]. Reaction R01624. No gene is listed for this step.
(4) Acetyl-[acyl-carrier protein] + Malonyl-[acyl-carrier protein] => Acetoacetyl-[acp]. Reaction R04355 (fabB, fabF2, fabF), as in step 1 of reaction sequence 1.
Alternative to steps 3-4: Acetyl-CoA + Malonyl-[acyl-carrier protein] => Acetoacetyl-[acp]. Acetyl-CoA + Malonyl-[acyl-carrier protein] <=> Acetoacetyl-[acp] + CoA + CO2 (R10707, EC 2.3.1.180). Catalysed by 3-oxoacyl-[acyl-carrier-protein] synthase III: fabH (VK055_1376).

## Further reactions
Hexadecanoic acid => Palmitoyl-CoA. ATP + Hexadecanoic acid + CoA <=> AMP + Palmitoyl-CoA + Diphosphate (R01280, EC 6.2.1.3). Catalysed by long-chain-fatty-acid---CoA ligase: fadD (VK055_0128).
Hexadecanoyl-[acp] => 3-Oxostearoyl-[acp]. Hexadecanoyl-[acp] + Malonyl-[acyl-carrier protein] <=> 3-Oxostearoyl-[acp] + Acyl-carrier protein + CO2 (R07762, EC 2.3.1.179, 2.3.1.41). Catalysed by 3-oxoacyl-[acyl-carrier-protein] synthase I: fabB; 3-oxoacyl-[acyl-carrier-protein] synthase II: fabF2, fabF.
3-Oxostearoyl-[acp] => (3R)-3-Hydroxyoctadecanoyl-[acyl-carrier protein]. 3-Oxostearoyl-[acp] + NADPH + H+ <=> (3R)-3-Hydroxyoctadecanoyl-[acyl-carrier protein] + NADP+ (R07763, EC 1.1.1.100). Catalysed by 3-oxoacyl-[acyl-carrier protein] reductase: fabG2, fabG, VK055_1916, VK055_2301.
(3R)-3-Hydroxyoctadecanoyl-[acyl-carrier protein] => (2E)-Octadecenoyl-[acp]. (3R)-3-Hydroxyoctadecanoyl-[acyl-carrier protein] <=> (2E)-Octadecenoyl-[acp] + H2O (R07764, EC 2.3.1.-, 4.2.1.-). Catalysed by 3-hydroxyacyl-[acyl-carrier-protein] dehydratase: fabZ.
(2E)-Octadecenoyl-[acp] => Octadecanoyl-[acyl-carrier protein]. (2E)-Octadecenoyl-[acp] + NADH + H+ <=> Octadecanoyl-[acyl-carrier protein] + NAD+ (R07765, EC 1.3.1.9). Catalysed by enoyl-[acyl-carrier protein] reductase I: fabI.

The pathway described above: Fatty acid metabolism - Klebsiella pneumoniae subsp. pneumoniae ATCC 43816 KPPR1
KEGG pathway kpt01212
Class: Pathway map

## Modules complete in this genome
beta-Oxidation, acyl-CoA synthesis (M00086)
Fatty acid biosynthesis, initiation (M00082)
Fatty acid biosynthesis, elongation (M00083)
beta-Oxidation (M00087)

## Related pathways
Citrate cycle (TCA cycle)
